Transport reactions in Homo sapiens (part 3 of 21)
Subsystem of blankName (saracardoso/Metabolic_Models), a genome-scale metabolic model of Homo sapiens. It holds 4034 reactions and 586 genes.

- leukotriene C4 [cytosol] -> leukotriene C4 [extracellular]. MAR01082, encoded by ABCC1. PMID 2753893, 10064732.
- glutathionyl-leukotriene C4 [cytosol] + HCO3- [cytosol] + leukotriene C4 [extracellular] -> glutathionyl-leukotriene C4 [extracellular] + HCO3- [extracellular] + leukotriene C4 [cytosol]. MAR06126, encoded by SLCO1B1. PMID 14579113, 11076396. Closed in the default model.
- HCO3- [cytosol] + leukotriene C4 [extracellular] + S-glutathionyl-2-4-dinitrobenzene [cytosol] -> HCO3- [extracellular] + leukotriene C4 [cytosol] + S-glutathionyl-2-4-dinitrobenzene [extracellular]. MAR06127, encoded by SLCO1B1. PMID 14579113, 11076396. Closed in the default model.
- HCO3- [cytosol] + leukotriene C4 [extracellular] + S-glutathionyl-ethacrynic acid [cytosol] -> HCO3- [extracellular] + leukotriene C4 [cytosol] + S-glutathionyl-ethacrynic acid [extracellular]. MAR06128, encoded by SLCO1B1. PMID 14579113, 11076396. Closed in the default model.
- HCO3- [cytosol] + leukotriene C4 [extracellular] -> HCO3- [extracellular] + leukotriene C4 [cytosol]. MAR08551, encoded by SLCO1B3 or SLCO1B1. Closed in the default model.
- ATP [cytosol] + H2O [cytosol] + leukotriene C4 [extracellular] -> ADP [cytosol] + H+ [cytosol] + leukotriene C4 [cytosol] + Pi [cytosol]. Leukotriene Transport by ABCa8, encoded by ABCA8. Closed in the default model.
- bilirubin-bisglucuronoside [extracellular] + GSH [cytosol] + HCO3- [cytosol] -> bilirubin-bisglucuronoside [cytosol] + GSH [extracellular] + HCO3- [extracellular]. MAR06104, encoded by SLCO1B1. PMID 11076394, 11076396, 14579113. Closed in the default model.
- bilirubin-bisglucuronoside [cytosol] <-> bilirubin-bisglucuronoside [extracellular]. MAR06250, encoded by SLC22A10. PMID 12883891, 12856180, 11023036, 1554704, 18021224, 4553030, 793184, 8725559, 8781017, 12739169.
- bilirubin-bisglucuronoside [extracellular] + glutathionyl-leukotriene C4 [cytosol] + HCO3- [cytosol] -> bilirubin-bisglucuronoside [cytosol] + glutathionyl-leukotriene C4 [extracellular] + HCO3- [extracellular]. MAR06136, encoded by SLCO1B1. PMID 14579113, 11076396. Closed in the default model.
- bilirubin-bisglucuronoside [cytosol] <-> bilirubin-bisglucuronoside [endoplasmic reticulum]. Glucuronidated Compound Transport, no gene assigned.
- ATP [endoplasmic reticulum] + bilirubin-bisglucuronoside [endoplasmic reticulum] + H2O [endoplasmic reticulum] -> ADP [endoplasmic reticulum] + bilirubin-bisglucuronoside [extracellular] + H+ [endoplasmic reticulum] + Pi [endoplasmic reticulum]. MAR01895, encoded by ABCC2 or ABCC1 or ABCC3. PMID 16983557, 16847695. Closed in the default model.
- bilirubin-bisglucuronoside [extracellular] + HCO3- [cytosol] + S-glutathionyl-2-4-dinitrobenzene [cytosol] -> bilirubin-bisglucuronoside [cytosol] + HCO3- [extracellular] + S-glutathionyl-2-4-dinitrobenzene [extracellular]. MAR06137, encoded by SLCO1B1. PMID 14579113, 11076396. Closed in the default model.
- bilirubin-bisglucuronoside [extracellular] + HCO3- [cytosol] + S-glutathionyl-ethacrynic acid [cytosol] -> bilirubin-bisglucuronoside [cytosol] + HCO3- [extracellular] + S-glutathionyl-ethacrynic acid [extracellular]. MAR06138, encoded by SLCO1B1. PMID 14579113, 11076396. Closed in the default model.
- bilirubin-bisglucuronoside [extracellular] + HCO3- [cytosol] -> bilirubin-bisglucuronoside [cytosol] + HCO3- [extracellular]. MAR08631, encoded by SLCO1B1. Closed in the default model.
- GSH [cytosol] + HCO3- [cytosol] + thromboxane B2 [extracellular] -> GSH [extracellular] + HCO3- [extracellular] + thromboxane B2 [cytosol]. MAR06105, encoded by SLCO1B1. PMID 11076394, 11076396, 14579113. Closed in the default model.
- thromboxane B2 [cytosol] -> thromboxane B2 [extracellular]. MAR06253, encoded by SLC22A10. PMID 12883891, 12856180, 11023036, 1554704, 18021224, 4553030, 793184, 8725559, 8781017, 12739169. Closed in the default model.
- HCO3- [cytosol] + S-glutathionyl-2-4-dinitrobenzene [cytosol] + thromboxane B2 [extracellular] -> HCO3- [extracellular] + S-glutathionyl-2-4-dinitrobenzene [extracellular] + thromboxane B2 [cytosol]. MAR06146, encoded by SLCO1B1. PMID 14579113, 11076396. Closed in the default model.
- thromboxane B2 [cytosol] -> thromboxane B2 [endoplasmic reticulum]. Transport of Thromboxane B2, no gene assigned. Closed in the default model.
- ATP [cytosol] + H2O [cytosol] + thromboxane B2 [cytosol] -> ADP [cytosol] + H+ [cytosol] + Pi [cytosol] + thromboxane B2 [extracellular]. Transport of Thromboxane B2, no gene assigned. PMID 15070098. Closed in the default model.
- HCO3- [cytosol] + S-glutathionyl-ethacrynic acid [cytosol] + thromboxane B2 [extracellular] -> HCO3- [extracellular] + S-glutathionyl-ethacrynic acid [extracellular] + thromboxane B2 [cytosol]. MAR06147, encoded by SLCO1B1. PMID 14579113, 11076396. Closed in the default model.
- GSH [cytosol] + HCO3- [cytosol] + leukotriene E4 [extracellular] -> GSH [extracellular] + HCO3- [extracellular] + leukotriene E4 [cytosol]. MAR06106, encoded by SLCO1B1. PMID 11076394, 11076396, 14579113. Closed in the default model.
- leukotriene E4 [cytosol] <-> leukotriene E4 [extracellular]. MAR01086, encoded by SLC22A10. PMID 12883891, 12856180, 11023036, 1554704, 18021224, 4553030, 793184, 8725559, 8781017, 12739169.
- glutathionyl-leukotriene C4 [cytosol] + HCO3- [cytosol] + leukotriene E4 [extracellular] -> glutathionyl-leukotriene C4 [extracellular] + HCO3- [extracellular] + leukotriene E4 [cytosol]. MAR06154, encoded by SLCO1B1. PMID 14579113, 11076396. Closed in the default model.
- leukotriene E4 [cytosol] -> leukotriene E4 [peroxisome]. MAR01286, no gene assigned.
- leukotriene E4 [cytosol] <-> leukotriene E4 [nucleus]. MAR01089, no gene assigned.
- HCO3- [cytosol] + leukotriene E4 [extracellular] + S-glutathionyl-2-4-dinitrobenzene [cytosol] -> HCO3- [extracellular] + leukotriene E4 [cytosol] + S-glutathionyl-2-4-dinitrobenzene [extracellular]. MAR06155, encoded by SLCO1B1. PMID 14579113, 11076396. Closed in the default model.
- HCO3- [cytosol] + leukotriene E4 [extracellular] + S-glutathionyl-ethacrynic acid [cytosol] -> HCO3- [extracellular] + leukotriene E4 [cytosol] + S-glutathionyl-ethacrynic acid [extracellular]. MAR06156, encoded by SLCO1B1. PMID 14579113, 11076396. Closed in the default model.
- bilirubin-monoglucuronoside [extracellular] + GSH [cytosol] + HCO3- [cytosol] -> bilirubin-monoglucuronoside [cytosol] + GSH [extracellular] + HCO3- [extracellular]. MAR06107, encoded by SLCO1B1. PMID 11076394, 11076396, 14579113. Closed in the default model.
- bilirubin-monoglucuronoside [cytosol] <-> bilirubin-monoglucuronoside [extracellular]. MAR06258, encoded by SLC22A10. PMID 12883891, 12856180, 11023036, 1554704, 18021224, 4553030, 793184, 8725559, 8781017, 12739169.
- bilirubin-monoglucuronoside [extracellular] + glutathionyl-leukotriene C4 [cytosol] + HCO3- [cytosol] -> bilirubin-monoglucuronoside [cytosol] + glutathionyl-leukotriene C4 [extracellular] + HCO3- [extracellular]. MAR06160, encoded by SLCO1B1. PMID 14579113, 11076396. Closed in the default model.
- ATP [cytosol] + bilirubin-monoglucuronoside [cytosol] + H2O [cytosol] -> ADP [cytosol] + bilirubin-monoglucuronoside [extracellular] + H+ [cytosol] + Pi [cytosol]. MAR08633, encoded by ABCC1.
- bilirubin-monoglucuronoside [extracellular] + HCO3- [cytosol] + S-glutathionyl-2-4-dinitrobenzene [cytosol] -> bilirubin-monoglucuronoside [cytosol] + HCO3- [extracellular] + S-glutathionyl-2-4-dinitrobenzene [extracellular]. MAR06161, encoded by SLCO1B1. PMID 14579113, 11076396. Closed in the default model.
- bilirubin-monoglucuronoside [cytosol] -> bilirubin-monoglucuronoside [endoplasmic reticulum]. Glucuronidated Compound Transport, no gene assigned. Closed in the default model.
- ATP [endoplasmic reticulum] + bilirubin-monoglucuronoside [endoplasmic reticulum] + H2O [endoplasmic reticulum] -> ADP [endoplasmic reticulum] + bilirubin-monoglucuronoside [extracellular] + H+ [endoplasmic reticulum] + Pi [endoplasmic reticulum]. MAR01897, encoded by ABCC2 or ABCC1. PMID 16983557, 16847695. Closed in the default model.
- bilirubin-monoglucuronoside [extracellular] + HCO3- [cytosol] + S-glutathionyl-ethacrynic acid [cytosol] -> bilirubin-monoglucuronoside [cytosol] + HCO3- [extracellular] + S-glutathionyl-ethacrynic acid [extracellular]. MAR06162, encoded by SLCO1B1. PMID 14579113, 11076396. Closed in the default model.
- bilirubin-monoglucuronoside [extracellular] + HCO3- [cytosol] -> bilirubin-monoglucuronoside [cytosol] + HCO3- [extracellular]. MAR08632, encoded by SLCO1B3 or SLCO1B1. Closed in the default model.
- bilirubin [extracellular] + glutathionyl-leukotriene C4 [cytosol] + HCO3- [cytosol] -> bilirubin [cytosol] + glutathionyl-leukotriene C4 [extracellular] + HCO3- [extracellular]. MAR06108, encoded by SLCO1A2 and SLCO1B3. PMID 14579113, 11076396. Closed in the default model.
- bilirubin [extracellular] + HCO3- [cytosol] + S-glutathionyl-2-4-dinitrobenzene [cytosol] -> bilirubin [cytosol] + HCO3- [extracellular] + S-glutathionyl-2-4-dinitrobenzene [extracellular]. MAR06109, encoded by SLCO1A2 and SLCO1B3. PMID 14579113, 11076396. Closed in the default model.
- bilirubin [extracellular] + HCO3- [cytosol] + S-glutathionyl-ethacrynic acid [cytosol] -> bilirubin [cytosol] + HCO3- [extracellular] + S-glutathionyl-ethacrynic acid [extracellular]. MAR06110, encoded by SLCO1A2 and SLCO1B3. PMID 14579113, 11076396. Closed in the default model.
- serotonin [cytosol] -> serotonin [extracellular]. MAR06243, encoded by SLC22A2 or SLC22A3 or SLC29A4 or SLC22A1. PMID 12883891. Closed in the default model.
- GSH [cytosol] + HCO3- [cytosol] + serotonin [extracellular] -> GSH [extracellular] + HCO3- [extracellular] + serotonin [cytosol]. MAR06215, encoded by SLCO1A2 and SLCO1B3. PMID 14579113. Closed in the default model.
- 2 K+ [cytosol] + 2 Na+ [extracellular] + serotonin [extracellular] -> 2 K+ [extracellular] + 2 Na+ [cytosol] + serotonin [cytosol]. MAR06244, encoded by SLC6A4. Closed in the default model.
- Na+ [extracellular] + serotonin [extracellular] -> Na+ [cytosol] + serotonin [cytosol]. MAR09612, no gene assigned. Closed in the default model.
- H+ [extracellular] + serotonin [extracellular] -> H+ [cytosol] + serotonin [cytosol]. Serotonin Transport by Ent4, encoded by SLC29A4. Closed in the default model.
- noradrenaline [cytosol] <-> noradrenaline [extracellular]. MAR06241, encoded by SLC22A2 or SLC22A3 or SLC29A4 or SLC22A1. PMID 12883891.
- GSH [cytosol] + HCO3- [cytosol] + noradrenaline [extracellular] -> GSH [extracellular] + HCO3- [extracellular] + noradrenaline [cytosol]. MAR06214, encoded by SLCO1A2 and SLCO1B3. PMID 14579113. Closed in the default model.
- 2 ATP [cytosol] + 2 H2O [cytosol] + 3 noradrenaline [cytosol] -> 2 ADP [cytosol] + 2 H+ [cytosol] + 3 noradrenaline [extracellular] + 2 Pi [cytosol]. MAR07637, encoded by SLC18A1 or SLC18A2. Closed in the default model.
- 2 Na+ [extracellular] + noradrenaline [extracellular] -> 2 Na+ [cytosol] + noradrenaline [cytosol]. MAR06242, encoded by SLC6A2 or SLC6A3. Closed in the default model.
- ATP [cytosol] + H2O [cytosol] + noradrenaline [cytosol] -> ADP [cytosol] + H+ [cytosol] + noradrenaline [extracellular] + Pi [cytosol]. Secretion of Noradrenaline  via Secretory Vesicle (ATP Driven) (EC 2.7.7.18), encoded by SLC18A1 or SLC18A2. PMID 12827358, 15383652. Closed in the default model.
- Na+ [extracellular] + noradrenaline [extracellular] -> Na+ [cytosol] + noradrenaline [cytosol]. MAR09615, encoded by SLC6A2 or SLC6A3. Closed in the default model.
- ATP [cytosol] + GSH [cytosol] + H2O [cytosol] -> ADP [cytosol] + GSH [extracellular] + H+ [cytosol] + Pi [cytosol]. MAR05442, encoded by ABCC5. Closed in the default model.
- GSH [cytosol] + HCO3- [cytosol] + leukotriene A4 [extracellular] -> GSH [extracellular] + HCO3- [extracellular] + leukotriene A4 [cytosol]. MAR06221, encoded by SLCO2A1. PMID 11076394, 11076396, 14579113. Closed in the default model.
- leukotriene A4 [cytosol] <-> leukotriene A4 [extracellular]. MAR06254, encoded by SLC22A10. PMID 12883891, 12856180, 11023036, 1554704, 18021224, 4553030, 793184, 8725559, 8781017, 12739169.
- glutathionyl-leukotriene C4 [cytosol] + HCO3- [cytosol] + leukotriene A4 [extracellular] -> glutathionyl-leukotriene C4 [extracellular] + HCO3- [extracellular] + leukotriene A4 [cytosol]. MAR06148, encoded by SLCO1B1. PMID 14579113, 11076396. Closed in the default model.
- leukotriene A4 [cytosol] -> leukotriene A4 [nucleus]. MAR01094, no gene assigned. Closed in the default model.
- leukotriene A4 [cytosol] <-> leukotriene A4 [endoplasmic reticulum]. MAR08914, no gene assigned.
- HCO3- [cytosol] + leukotriene A4 [extracellular] + S-glutathionyl-2-4-dinitrobenzene [cytosol] -> HCO3- [extracellular] + leukotriene A4 [cytosol] + S-glutathionyl-2-4-dinitrobenzene [extracellular]. MAR06149, encoded by SLCO1B1. PMID 14579113, 11076396. Closed in the default model.
- HCO3- [cytosol] + leukotriene A4 [extracellular] + S-glutathionyl-ethacrynic acid [cytosol] -> HCO3- [extracellular] + leukotriene A4 [cytosol] + S-glutathionyl-ethacrynic acid [extracellular]. MAR06150, encoded by SLCO1B1. PMID 14579113, 11076396. Closed in the default model.
- GSH [cytosol] + HCO3- [cytosol] + leukotriene B4 [extracellular] -> GSH [extracellular] + HCO3- [extracellular] + leukotriene B4 [cytosol]. MAR06222, encoded by SLCO2A1. PMID 11076394, 11076396, 14579113. Closed in the default model.
- leukotriene B4 [cytosol] <-> leukotriene B4 [extracellular]. MAR06255, encoded by SLC22A10. PMID 12883891, 12856180, 11023036, 1554704, 18021224, 4553030, 793184, 8725559, 8781017, 12739169.
- glutathionyl-leukotriene C4 [cytosol] + HCO3- [cytosol] + leukotriene B4 [extracellular] -> glutathionyl-leukotriene C4 [extracellular] + HCO3- [extracellular] + leukotriene B4 [cytosol]. MAR06151, encoded by SLCO1B1. PMID 14579113, 11076396. Closed in the default model.
- leukotriene B4 [cytosol] <-> leukotriene B4 [peroxisome]. MAR01104, no gene assigned.
- leukotriene B4 [cytosol] <-> leukotriene B4 [endoplasmic reticulum]. MAR08915, no gene assigned.
- HCO3- [cytosol] + leukotriene B4 [extracellular] + S-glutathionyl-2-4-dinitrobenzene [cytosol] -> HCO3- [extracellular] + leukotriene B4 [cytosol] + S-glutathionyl-2-4-dinitrobenzene [extracellular]. MAR06152, encoded by SLCO1B1. PMID 14579113, 11076396. Closed in the default model.
- HCO3- [cytosol] + leukotriene B4 [extracellular] + S-glutathionyl-ethacrynic acid [cytosol] -> HCO3- [extracellular] + leukotriene B4 [cytosol] + S-glutathionyl-ethacrynic acid [extracellular]. MAR06153, encoded by SLCO1B1. PMID 14579113, 11076396. Closed in the default model.
- GSH [cytosol] + HCO3- [cytosol] + leukotriene F4 [extracellular] -> GSH [extracellular] + HCO3- [extracellular] + leukotriene F4 [cytosol]. MAR06223, encoded by SLCO2A1. PMID 11076394, 11076396, 14579113. Closed in the default model.
- leukotriene F4 [cytosol] -> leukotriene F4 [extracellular]. MAR06256, encoded by SLC22A10. PMID 12883891, 12856180, 11023036, 1554704, 18021224, 4553030, 793184, 8725559, 8781017, 12739169. Closed in the default model.
- HCO3- [cytosol] + leukotriene F4 [extracellular] + S-glutathionyl-2-4-dinitrobenzene [cytosol] -> HCO3- [extracellular] + leukotriene F4 [cytosol] + S-glutathionyl-2-4-dinitrobenzene [extracellular]. MAR06158, encoded by SLCO1B1. PMID 14579113, 11076396. Closed in the default model.
- HCO3- [cytosol] + leukotriene F4 [extracellular] + S-glutathionyl-ethacrynic acid [cytosol] -> HCO3- [extracellular] + leukotriene F4 [cytosol] + S-glutathionyl-ethacrynic acid [extracellular]. MAR06159, encoded by SLCO1B1. PMID 14579113, 11076396. Closed in the default model.
- GSH [cytosol] + HCO3- [cytosol] + prostaglandin A1 [extracellular] -> GSH [extracellular] + HCO3- [extracellular] + prostaglandin A1 [cytosol]. MAR06224, encoded by SLCO2A1. PMID 11076394, 11076396, 14579113. Closed in the default model.
- prostaglandin A1 [cytosol] <-> prostaglandin A1 [extracellular]. MAR06259, encoded by SLC22A10. PMID 12883891, 12856180, 11023036, 1554704, 18021224, 4553030, 793184, 8725559, 8781017, 12739169.
- glutathionyl-leukotriene C4 [cytosol] + HCO3- [cytosol] + prostaglandin A1 [extracellular] -> glutathionyl-leukotriene C4 [extracellular] + HCO3- [extracellular] + prostaglandin A1 [cytosol]. MAR06163, encoded by SLCO1B1. PMID 14579113, 11076396. Closed in the default model.
- HCO3- [cytosol] + prostaglandin A1 [extracellular] + S-glutathionyl-2-4-dinitrobenzene [cytosol] -> HCO3- [extracellular] + prostaglandin A1 [cytosol] + S-glutathionyl-2-4-dinitrobenzene [extracellular]. MAR06164, encoded by SLCO1B1. PMID 14579113, 11076396. Closed in the default model.
- HCO3- [cytosol] + prostaglandin A1 [extracellular] + S-glutathionyl-ethacrynic acid [cytosol] -> HCO3- [extracellular] + prostaglandin A1 [cytosol] + S-glutathionyl-ethacrynic acid [extracellular]. MAR06165, encoded by SLCO1B1. PMID 14579113, 11076396. Closed in the default model.
- GSH [cytosol] + HCO3- [cytosol] + prostaglandin A2 [extracellular] -> GSH [extracellular] + HCO3- [extracellular] + prostaglandin A2 [cytosol]. MAR06225, encoded by SLCO2A1. PMID 11076394, 11076396, 14579113. Closed in the default model.
- prostaglandin A2 [cytosol] -> prostaglandin A2 [extracellular]. MAR06260, no gene assigned. PMID 12883891, 12856180, 11023036, 1554704, 18021224, 4553030, 793184, 8725559, 8781017, 12739169. Closed in the default model.
- glutathionyl-leukotriene C4 [cytosol] + HCO3- [cytosol] + prostaglandin A2 [extracellular] -> glutathionyl-leukotriene C4 [extracellular] + HCO3- [extracellular] + prostaglandin A2 [cytosol]. MAR06166, encoded by SLCO1B1. PMID 14579113, 11076396. Closed in the default model.
- L-lactate [extracellular] + prostaglandin A2 [cytosol] <-> L-lactate [cytosol] + prostaglandin A2 [extracellular]. Transport of Prostaglandin A2, Lactate Antiport, no gene assigned. PMID 11997326.
- L-lactate [cytosol] + pyruvate [extracellular] -> L-lactate [extracellular] + pyruvate [cytosol]. MAR06018, encoded by SLC16A8 or SLC16A6 or SLC16A7 or SLC16A3 or SLC16A1 or SLC16A4 or SLC16A5. PMID 12739169. Closed in the default model.
- H+ [extracellular] + L-lactate [extracellular] -> H+ [cytosol] + L-lactate [cytosol]. MAR05998, encoded by SLC16A8 or SLC16A6 or SLC16A7 or SLC16A3 or SLC16A1 or SLC16A4 or SLC16A5. PMID 12739169, 18305372. Closed in the default model.
- acetate [extracellular] + L-lactate [cytosol] -> acetate [cytosol] + L-lactate [extracellular]. MAR06033, encoded by SLC16A8 or SLC16A6 or SLC16A7 or SLC16A3 or SLC16A1 or SLC16A4 or SLC16A5. PMID 12739169. Closed in the default model.
- acetate [cytosol] + propanoate [extracellular] -> acetate [extracellular] + propanoate [cytosol]. MAR06032, encoded by SLC16A8 or SLC16A6 or SLC16A7 or SLC16A3 or SLC16A1 or SLC16A4 or SLC16A5. PMID 12739169. Closed in the default model.
- (R)-3-hydroxybutanoate [cytosol] + acetate [extracellular] -> (R)-3-hydroxybutanoate [extracellular] + acetate [cytosol]. MAR06036, encoded by SLC16A8 or SLC16A6 or SLC16A7 or SLC16A3 or SLC16A1 or SLC16A4 or SLC16A5. PMID 12739169. Closed in the default model.
- acetate [cytosol] + butyrate [extracellular] -> acetate [extracellular] + butyrate [cytosol]. MAR06034, encoded by SLC16A8 or SLC16A6 or SLC16A7 or SLC16A3 or SLC16A1 or SLC16A4 or SLC16A5. PMID 12739169. Closed in the default model.
- butyrate [cytosol] + formate [extracellular] -> butyrate [extracellular] + formate [cytosol]. MAR06039, encoded by SLC16A8 or SLC16A6 or SLC16A7 or SLC16A3 or SLC16A1 or SLC16A4 or SLC16A5. PMID 12739169. Closed in the default model.
- 2-hydroxybutyrate [cytosol] + butyrate [extracellular] -> 2-hydroxybutyrate [extracellular] + butyrate [cytosol]. MAR06012, encoded by SLC16A8 or SLC16A6 or SLC16A7 or SLC16A3 or SLC16A1 or SLC16A4 or SLC16A5. PMID 12739169. Closed in the default model.
- butyrate [cytosol] + propanoate [extracellular] -> butyrate [extracellular] + propanoate [cytosol]. MAR06043, encoded by SLC16A8 or SLC16A6 or SLC16A7 or SLC16A3 or SLC16A1 or SLC16A4 or SLC16A5. PMID 12739169. Closed in the default model.
- butyrate [extracellular] + L-lactate [cytosol] -> butyrate [cytosol] + L-lactate [extracellular]. MAR06048, encoded by SLC16A8 or SLC16A6 or SLC16A7 or SLC16A3 or SLC16A1 or SLC16A4 or SLC16A5. PMID 12739169. Closed in the default model.
- butyrate [cytosol] + retinoate [extracellular] -> butyrate [extracellular] + retinoate [cytosol]. MAR06051, encoded by SLC16A8 or SLC16A6 or SLC16A7 or SLC16A3 or SLC16A1 or SLC16A4 or SLC16A5. PMID 12739169. Closed in the default model.
- (R)-3-hydroxybutanoate [cytosol] + butyrate [extracellular] -> (R)-3-hydroxybutanoate [extracellular] + butyrate [cytosol]. MAR06052, encoded by SLC16A8 or SLC16A6 or SLC16A7 or SLC16A3 or SLC16A1 or SLC16A4 or SLC16A5. PMID 12739169. Closed in the default model.
- butyrate [cytosol] + H+ [cytosol] <-> H+ [mitochondria] + butyrate [mitochondria]. Butyrate Mitochondrial Transport via Proton Symport, Reversible, encoded by SLC16A1.
- butyrate [extracellular] + H+ [extracellular] <-> butyrate [cytosol] + H+ [cytosol]. Butyrate Transport via Proton Symport, Reversible, encoded by SLC16A1. PMID 10510291, 11827462, 12739169, 7835905, 8476015, 9508842, 9649795, 9824713.
- butyrate [extracellular] + Na+ [extracellular] -> butyrate [cytosol] + Na+ [cytosol]. Butyrate Transport by Smct1, encoded by SLC5A8. Closed in the default model.
- retinoate [cytosol] -> retinoate [extracellular]. MAR08721, no gene assigned. Closed in the default model.
- 2-hydroxybutyrate [cytosol] + retinoate [extracellular] -> 2-hydroxybutyrate [extracellular] + retinoate [cytosol]. MAR06013, encoded by SLC16A8 or SLC16A6 or SLC16A7 or SLC16A3 or SLC16A1 or SLC16A4 or SLC16A5. PMID 12739169. Closed in the default model.
- retinoate [cytosol] -> retinoate [endoplasmic reticulum]. MAR08722, no gene assigned.
- pyruvate [cytosol] + retinoate [extracellular] -> pyruvate [extracellular] + retinoate [cytosol]. MAR06020, encoded by SLC16A8 or SLC16A6 or SLC16A7 or SLC16A3 or SLC16A1 or SLC16A4 or SLC16A5. PMID 12739169. Closed in the default model.
- H+ [extracellular] + pyruvate [extracellular] -> H+ [cytosol] + pyruvate [cytosol]. MAR04928, encoded by SLC16A8 or SLC16A6 or SLC16A7 or SLC16A3 or SLC16A1 or SLC16A4 or SLC16A5. PMID 12739169, 18305372. Closed in the default model.
- H+ [cytosol] + pyruvate [cytosol] -> H+ [mitochondria] + pyruvate [mitochondria]. MAR04926, encoded by MPC1 or MPC2 or MPC1L. PMID 12739169, 18305372.
- acetoacetate [cytosol] + pyruvate [mitochondria] -> acetoacetate [mitochondria] + pyruvate [cytosol]. MAR05426, no gene assigned. Closed in the default model.
- H+ [cytosol] + pyruvate [cytosol] <-> H+ [peroxisome] + pyruvate [peroxisome]. MAR04930, encoded by SLC16A8 or SLC16A6 or SLC16A7 or SLC16A3 or SLC16A1 or SLC16A4 or SLC16A5. PMID 12739169, 18305372.
- propanoate [cytosol] + pyruvate [extracellular] -> propanoate [extracellular] + pyruvate [cytosol]. MAR06017, encoded by SLC16A8 or SLC16A6 or SLC16A7 or SLC16A3 or SLC16A1 or SLC16A4 or SLC16A5. PMID 12739169. Closed in the default model.
- 2-hydroxybutyrate [cytosol] + propanoate [extracellular] -> 2-hydroxybutyrate [extracellular] + propanoate [cytosol]. MAR06010, encoded by SLC16A8 or SLC16A6 or SLC16A7 or SLC16A3 or SLC16A1 or SLC16A4 or SLC16A5. PMID 12739169. Closed in the default model.
- propanoate [cytosol] + retinoate [extracellular] -> propanoate [extracellular] + retinoate [cytosol]. MAR06044, encoded by SLC16A8 or SLC16A6 or SLC16A7 or SLC16A3 or SLC16A1 or SLC16A4 or SLC16A5. PMID 12739169. Closed in the default model.
- L-lactate [cytosol] + propanoate [extracellular] -> L-lactate [extracellular] + propanoate [cytosol]. MAR06042, encoded by SLC16A8 or SLC16A6 or SLC16A7 or SLC16A3 or SLC16A1 or SLC16A4 or SLC16A5. PMID 12739169. Closed in the default model.
- 2-hydroxybutyrate [cytosol] + L-lactate [extracellular] -> 2-hydroxybutyrate [extracellular] + L-lactate [cytosol]. MAR06011, encoded by SLC16A8 or SLC16A6 or SLC16A7 or SLC16A3 or SLC16A1 or SLC16A4 or SLC16A5. PMID 12739169. Closed in the default model.
- formate [extracellular] + L-lactate [cytosol] -> formate [cytosol] + L-lactate [extracellular]. MAR06038, encoded by SLC16A8 or SLC16A6 or SLC16A7 or SLC16A3 or SLC16A1 or SLC16A4 or SLC16A5. PMID 12739169. Closed in the default model.
- chloride [extracellular] + 2 formate [cytosol] -> chloride [cytosol] + 2 formate [extracellular]. MAR06529, encoded by SLC26A4. Closed in the default model.
- (R)-3-hydroxybutanoate [cytosol] + formate [extracellular] -> (R)-3-hydroxybutanoate [extracellular] + formate [cytosol]. MAR06041, encoded by SLC16A8 or SLC16A6 or SLC16A7 or SLC16A3 or SLC16A1 or SLC16A4 or SLC16A5. PMID 12739169. Closed in the default model.
- 2 chloride [extracellular] + formate [cytosol] -> 2 chloride [cytosol] + formate [extracellular]. MAR08670, encoded by SLC26A6.
- formate [cytosol] <-> formate [mitochondria]. MAR04944, encoded by SLC19A1. PMID 11300510, 16171773, 18288723, 3768436, 911815.
- formate [cytosol] <-> formate [nucleus]. MAR08871, no gene assigned.
- formate [cytosol] <-> formate [endoplasmic reticulum]. MAR04942, encoded by SLC19A1. PMID 11300510, 16171773, 18288723, 3768436, 911815.
- (R)-3-hydroxybutanoate [cytosol] + L-lactate [extracellular] -> (R)-3-hydroxybutanoate [extracellular] + L-lactate [cytosol]. MAR06050, encoded by SLC16A8 or SLC16A6 or SLC16A7 or SLC16A3 or SLC16A1 or SLC16A4 or SLC16A5. PMID 12739169. Closed in the default model.
- L-lactate [cytosol] + retinoate [extracellular] -> L-lactate [extracellular] + retinoate [cytosol]. MAR06049, encoded by SLC16A8 or SLC16A6 or SLC16A7 or SLC16A3 or SLC16A1 or SLC16A4 or SLC16A5. PMID 12739169. Closed in the default model.
- L-lactate [extracellular] + Na+ [extracellular] -> L-lactate [cytosol] + Na+ [cytosol]. MAR08515, encoded by SLC5A8. Closed in the default model.
- L-lactate [cytosol] + urate [extracellular] -> L-lactate [extracellular] + urate [cytosol]. MAR09622, encoded by SLC22A12. Closed in the default model.
- L-lactate [extracellular] + 15-Keto-Prostaglandin F2A [cytosol] <-> L-lactate [cytosol] + 15-Keto-Prostaglandin F2A [extracellular]. Transport of 15-Keto-Prostaglandin F2A, Lactate Antiport (EC 3.1.1.4), no gene assigned. PMID 11997326.
- H+ [cytosol] + L-lactate [cytosol] <-> H+ [mitochondria] + L-lactate [mitochondria]. MAR05411, encoded by SLC16A1. PMID 12811560, 18305372.
- H+ [cytosol] + L-lactate [cytosol] <-> H+ [peroxisome] + L-lactate [peroxisome]. MAR03007, encoded by SLC16A1. PMID 12739169, 18305372.
- L-lactate [peroxisome] -> L-lactate [cytosol]. Lactate Transport, no gene assigned. PMID 17173541. Closed in the default model.
- L-lactate [cytosol] -> L-lactate [mitochondria]. Transport of L-Lactate via Diffusion, Mitochondrial (EC 2.3.1.21), encoded by AQP9. PMID 12096044, 16126913, 9733774.
- L-lactate [extracellular] + prostaglandin J2 [cytosol] <-> L-lactate [cytosol] + prostaglandin J2 [extracellular]. Transport of Prostaglandin J2, Lactate Antiport, no gene assigned. PMID 11997326.
- L-lactate [extracellular] + prostaglandin E3 [cytosol] <-> L-lactate [cytosol] + prostaglandin E3 [extracellular]. Transport of Prostaglandin E3, Lactate Antiport, no gene assigned. PMID 11997326.
- 6-oxo-prostaglandin F1alpha [cytosol] + L-lactate [extracellular] <-> L-lactate [cytosol] + 6-oxo-prostaglandin F1alpha [extracellular]. Transport of 6-Oxo-Prostaglandin F1Alpha, Lactate Antiport, no gene assigned. PMID 11997326.
- 15-deoxy-PGD2 [cytosol] + L-lactate [extracellular] <-> L-lactate [cytosol] + 15-deoxy-PGD2 [extracellular]. Transport of 15-Deoxy-Pgd2, Antiport with Lactate, no gene assigned. PMID 11997326.
- glutathionyl-leukotriene C4 [cytosol] + HCO3- [cytosol] + prostaglandin E3 [extracellular] -> glutathionyl-leukotriene C4 [extracellular] + HCO3- [extracellular] + prostaglandin E3 [cytosol]. MAR06193, encoded by SLCO1B1. PMID 14579113, 11076396. Closed in the default model.
- prostaglandin E3 [cytosol] -> prostaglandin E3 [extracellular]. MAR06269, no gene assigned. PMID 12883891, 12856180, 11023036, 1554704, 18021224, 4553030, 793184, 8725559, 8781017, 12739169. Closed in the default model.
- HCO3- [cytosol] + prostaglandin E3 [extracellular] + S-glutathionyl-2-4-dinitrobenzene [cytosol] -> HCO3- [extracellular] + prostaglandin E3 [cytosol] + S-glutathionyl-2-4-dinitrobenzene [extracellular]. MAR06194, encoded by SLCO1B1. PMID 14579113, 11076396. Closed in the default model.
- prostaglandin E3 [nucleus] <-> prostaglandin E3 [cytosol]. Transport of Prostaglandin E3, Intracellular, no gene assigned.
- HCO3- [cytosol] + prostaglandin E3 [extracellular] + S-glutathionyl-ethacrynic acid [cytosol] -> HCO3- [extracellular] + prostaglandin E3 [cytosol] + S-glutathionyl-ethacrynic acid [extracellular]. MAR06195, encoded by SLCO1B1. PMID 14579113, 11076396. Closed in the default model.
- GSH [cytosol] + HCO3- [cytosol] + prostaglandin E3 [extracellular] -> GSH [extracellular] + HCO3- [extracellular] + prostaglandin E3 [cytosol]. MAR06234, encoded by SLCO2A1. PMID 11076394, 11076396, 14579113. Closed in the default model.
- ATP [cytosol] + H2O [cytosol] + urate [cytosol] -> ADP [cytosol] + H+ [cytosol] + Pi [cytosol] + urate [extracellular]. MAR05446, encoded by ABCC4. PMID 16586096.
- urate [extracellular] -> urate [cytosol]. MAR09198, encoded by SLC2A9. Closed in the default model.
- propanoate [cytosol] -> propanoate [mitochondria]. Propionate Transport, Diffusion, no gene assigned. PMID 8135845. Closed in the default model.
- (R)-3-hydroxybutanoate [cytosol] + propanoate [extracellular] -> (R)-3-hydroxybutanoate [extracellular] + propanoate [cytosol]. MAR06045, encoded by SLC16A8 or SLC16A6 or SLC16A7 or SLC16A3 or SLC16A1 or SLC16A4 or SLC16A5. PMID 12739169. Closed in the default model.
- propanoate [extracellular] -> propanoate [cytosol]. Propionate Transport, Diffusion, no gene assigned. PMID 8135845. Closed in the default model.
- Na+ [extracellular] + propanoate [extracellular] -> Na+ [cytosol] + propanoate [cytosol]. Propionate Transport by Smct1, encoded by SLC5A8. Closed in the default model.
- Na+ [extracellular] + pyruvate [extracellular] -> Na+ [cytosol] + pyruvate [cytosol]. Pyruvate Transport by Smct1, encoded by SLC5A8. Closed in the default model.
- acetate [cytosol] + retinoate [extracellular] -> acetate [extracellular] + retinoate [cytosol]. MAR06035, encoded by SLC16A8 or SLC16A6 or SLC16A7 or SLC16A3 or SLC16A1 or SLC16A4 or SLC16A5. PMID 12739169. Closed in the default model.
- acetate [cytosol] <-> acetate [mitochondria]. MAR05292, encoded by SLC16A12 or SLC16A9 or SLC16A13. PMID 11004451, 911815.
- acetate [peroxisome] <-> acetate [cytosol]. MAR09679, no gene assigned.
- acetate [cytosol] <-> acetate [Golgi apparatus]. MAR08496, encoded by SLC16A12 or SLC16A9 or SLC16A13.
- acetate [cytosol] + H+ [cytosol] -> acetate [mitochondria] + H+ [mitochondria]. Acetate Mitochondrial Transport via Proton Symport (EC 2.1.1.4), no gene assigned. PMID 10198029, 15755952. Closed in the default model.
- HCO3- [cytosol] + prostaglandin A2 [extracellular] + S-glutathionyl-2-4-dinitrobenzene [cytosol] -> HCO3- [extracellular] + prostaglandin A2 [cytosol] + S-glutathionyl-2-4-dinitrobenzene [extracellular]. MAR06167, encoded by SLCO1B1. PMID 14579113, 11076396. Closed in the default model.
- HCO3- [cytosol] + prostaglandin A2 [extracellular] + S-glutathionyl-ethacrynic acid [cytosol] -> HCO3- [extracellular] + prostaglandin A2 [cytosol] + S-glutathionyl-ethacrynic acid [extracellular]. MAR06168, encoded by SLCO1B1. PMID 14579113, 11076396. Closed in the default model.
- GSH [cytosol] + HCO3- [cytosol] + prostaglandin B1 [extracellular] -> GSH [extracellular] + HCO3- [extracellular] + prostaglandin B1 [cytosol]. MAR06226, encoded by SLCO2A1. PMID 11076394, 11076396, 14579113. Closed in the default model.
- prostaglandin B1 [cytosol] -> prostaglandin B1 [extracellular]. MAR06261, encoded by SLC22A10. PMID 12883891, 12856180, 11023036, 1554704, 18021224, 4553030, 793184, 8725559, 8781017, 12739169. Closed in the default model.
- glutathionyl-leukotriene C4 [cytosol] + HCO3- [cytosol] + prostaglandin B1 [extracellular] -> glutathionyl-leukotriene C4 [extracellular] + HCO3- [extracellular] + prostaglandin B1 [cytosol]. MAR06169, encoded by SLCO1B1. PMID 14579113, 11076396. Closed in the default model.
- HCO3- [cytosol] + prostaglandin B1 [extracellular] + S-glutathionyl-2-4-dinitrobenzene [cytosol] -> HCO3- [extracellular] + prostaglandin B1 [cytosol] + S-glutathionyl-2-4-dinitrobenzene [extracellular]. MAR06170, encoded by SLCO1B1. PMID 14579113, 11076396. Closed in the default model.
- HCO3- [cytosol] + prostaglandin B1 [extracellular] + S-glutathionyl-ethacrynic acid [cytosol] -> HCO3- [extracellular] + prostaglandin B1 [cytosol] + S-glutathionyl-ethacrynic acid [extracellular]. MAR06171, encoded by SLCO1B1. PMID 14579113, 11076396. Closed in the default model.
- GSH [cytosol] + HCO3- [cytosol] + prostaglandin B2 [extracellular] -> GSH [extracellular] + HCO3- [extracellular] + prostaglandin B2 [cytosol]. MAR06227, encoded by SLCO2A1. PMID 11076394, 11076396, 14579113. Closed in the default model.
- prostaglandin B2 [cytosol] -> prostaglandin B2 [extracellular]. MAR06262, encoded by SLC22A10. PMID 12883891, 12856180, 11023036, 1554704, 18021224, 4553030, 793184, 8725559, 8781017, 12739169. Closed in the default model.
- HCO3- [cytosol] + prostaglandin B2 [extracellular] + S-glutathionyl-2-4-dinitrobenzene [cytosol] -> HCO3- [extracellular] + prostaglandin B2 [cytosol] + S-glutathionyl-2-4-dinitrobenzene [extracellular]. MAR06173, encoded by SLCO1B1. PMID 14579113, 11076396. Closed in the default model.
- HCO3- [cytosol] + prostaglandin B2 [extracellular] + S-glutathionyl-ethacrynic acid [cytosol] -> HCO3- [extracellular] + prostaglandin B2 [cytosol] + S-glutathionyl-ethacrynic acid [extracellular]. MAR06174, encoded by SLCO1B1. PMID 14579113, 11076396. Closed in the default model.
- GSH [cytosol] + HCO3- [cytosol] + prostaglandin C1 [extracellular] -> GSH [extracellular] + HCO3- [extracellular] + prostaglandin C1 [cytosol]. MAR06228, encoded by SLCO2A1. PMID 11076394, 11076396, 14579113. Closed in the default model.
- prostaglandin C1 [cytosol] -> prostaglandin C1 [extracellular]. MAR06263, encoded by SLC22A10. PMID 12883891, 12856180, 11023036, 1554704, 18021224, 4553030, 793184, 8725559, 8781017, 12739169. Closed in the default model.
- glutathionyl-leukotriene C4 [cytosol] + HCO3- [cytosol] + prostaglandin C1 [extracellular] -> glutathionyl-leukotriene C4 [extracellular] + HCO3- [extracellular] + prostaglandin C1 [cytosol]. MAR06175, encoded by SLCO1B1. PMID 14579113, 11076396. Closed in the default model.
- HCO3- [cytosol] + prostaglandin C1 [extracellular] + S-glutathionyl-2-4-dinitrobenzene [cytosol] -> HCO3- [extracellular] + prostaglandin C1 [cytosol] + S-glutathionyl-2-4-dinitrobenzene [extracellular]. MAR06176, encoded by SLCO1B1. PMID 14579113, 11076396. Closed in the default model.
- HCO3- [cytosol] + prostaglandin C1 [extracellular] + S-glutathionyl-ethacrynic acid [cytosol] -> HCO3- [extracellular] + prostaglandin C1 [cytosol] + S-glutathionyl-ethacrynic acid [extracellular]. MAR06177, encoded by SLCO1B1. PMID 14579113, 11076396. Closed in the default model.
- GSH [cytosol] + HCO3- [cytosol] + prostaglandin C2 [extracellular] -> GSH [extracellular] + HCO3- [extracellular] + prostaglandin C2 [cytosol]. MAR06229, encoded by SLCO2A1. PMID 11076394, 11076396, 14579113. Closed in the default model.
- prostaglandin C2 [cytosol] -> prostaglandin C2 [extracellular]. MAR06264, encoded by SLC22A10. PMID 12883891, 12856180, 11023036, 1554704, 18021224, 4553030, 793184, 8725559, 8781017, 12739169. Closed in the default model.
- glutathionyl-leukotriene C4 [cytosol] + HCO3- [cytosol] + prostaglandin C2 [extracellular] -> glutathionyl-leukotriene C4 [extracellular] + HCO3- [extracellular] + prostaglandin C2 [cytosol]. MAR06178, encoded by SLCO1B1. PMID 14579113, 11076396. Closed in the default model.
- HCO3- [cytosol] + prostaglandin C2 [extracellular] + S-glutathionyl-2-4-dinitrobenzene [cytosol] -> HCO3- [extracellular] + prostaglandin C2 [cytosol] + S-glutathionyl-2-4-dinitrobenzene [extracellular]. MAR06179, encoded by SLCO1B1. PMID 14579113, 11076396. Closed in the default model.